Cardiolipin Biosynthesis CL(a-13:0/i-22:0/i-17:0/a-17:0)[rac] (SMP0530864, PW559650)

Organism: Mus musculus
Category: Metabolite Pathway / Metabolic
Propagated by homology from PW512867

Summary:
Cardiolipin (CL) is an important component of the inner mitochondrial membrane where it constitutes about 20% of the total lipid composition. It is essential for the optimal function of numerous enzymes that are involved in mitochondrial energy metabolism (Wikipedia). Cardiolipin biosynthesis occurs mainly in the mitochondria, but there also exists an alternative synthesis route for CDP-diacylglycerol that takes place in the endoplasmic reticulum. This second route may supplement this pathway. All membrane-localized enzymes are coloured dark green in the image. First, dihydroxyacetone phosphate (or glycerone phosphate) from glycolysis is used by the cytosolic enzyme glycerol-3-phosphate dehydrogenase [NAD(+)] to synthesize sn-glycerol 3-phosphate. Second, the mitochondrial outer membrane enzyme glycerol-3-phosphate acyltransferase esterifies an acyl-group to the sn-1 position of sn-glycerol 3-phosphate to form 1-acyl-sn-glycerol 3-phosphate (lysophosphatidic acid or LPA). Third, the enzyme 1-acyl-sn-glycerol-3-phosphate acyltransferase converts LPA into phosphatidic acid (PA or 1,2-diacyl-sn-glycerol 3-phosphate) by esterifying an acyl-group to the sn-2 position of the glycerol backbone. PA is then transferred to the inner mitochondrial membrane to continue cardiolipin synthesis. Fourth, magnesium-dependent phosphatidate cytidylyltransferase catalyzes the conversion of PA into CDP-diacylglycerol. Fifth, CDP-diacylglycerol--glycerol-3-phosphate 3-phosphatidyltransferase synthesizes phosphatidylglycerophosphate (PGP). Sixth, phosphatidylglycerophosphatase and protein-tyrosine phosphatase dephosphorylates PGP to form phosphatidylglycerol (PG). Last, cardiolipin synthase catalyzes the synthesis of cardiolipin by transferring a phosphatidyl group from a second CDP-diacylglycerol to PG. It requires a divalent metal cation cofactor.

Reactions among these elements:
1. Dihydroxyacetone phosphate + NADH => Glycerol 3-phosphate + NAD; enzyme: Glycerol-3-phosphate dehydrogenase [NAD(+)], cytoplasmic (Gpd1)
2. Anteisotridecanoyl-CoA + Glycerol 3-phosphate => Coenzyme A + LysoPA(a-13:0/0:0); enzyme: Glycerol-3-phosphate acyltransferase
3. LysoPA(a-13:0/0:0) + Isodocosanoyl-CoA => PA(a-13:0/i-22:0) + Coenzyme A; enzyme: 1-Acyl-sn-glycerol-3-phosphate acyltransferase epsilon
4. Cytidine triphosphate + PA(a-13:0/i-22:0) => Pyrophosphate + CDP-DG(a-13:0/i-22:0); enzyme: Phosphatidate cytidylyltransferase 2
5. CDP-DG(a-13:0/i-22:0) + Glycerol 3-phosphate => PGP(a-13:0/i-22:0) + Cytidine monophosphate; enzyme: CDP-diacylglycerol--glycerol-3-phosphate 3-phosphatidyltransferase, mitochondrial

Proteins:
Glycerol-3-phosphate dehydrogenase [NAD(+)], cytoplasmic (Gpd1, P13707); Glycerol-3-phosphate dehydrogenase [NAD(+)], cytoplasmic (Gpd1, Q5DTS5); 1-Acyl-sn-glycerol-3-phosphate acyltransferase epsilon (Agpat5, Q9D1E8); 1-acyl-sn-glycerol-3-phosphate acyltransferase epsilon (Agpat5, Q8CGN6); Phosphatidate cytidylyltransferase 2 (Cds2, Q99L43); Phosphatidate cytidylyltransferase 2 (Cds2, Q6NSU1); CDP-diacylglycerol--glycerol-3-phosphate 3-phosphatidyltransferase, mitochondrial (Pgs1, Q8BHF7); CDP-diacylglycerol--glycerol-3-phosphate 3-phosphatidyltransferase, mitochondrial (Pgs1, Q8R4R7); Phosphatidylglycerophosphatase and protein-tyrosine phosphatase 1 (Ptpmt1, Q66GT5); Phosphatidylglycerophosphatase and protein-tyrosine phosphatase 1 (Ptpmt1, Q9D622); Glycerol-3-phosphate acyltransferase; Cardiolipin synthase

Genes in the diagram:
Gpam, Crls1

Metabolites:
Anteisotridecanoyl-CoA; CDP-DG(a-13:0/i-22:0); CDP-DG(i-17:0/a-17:0); Coenzyme A; Cytidine monophosphate; Cytidine triphosphate; Dihydroxyacetone phosphate; Glycerol 3-phosphate; Hydrogen Ion; Isodocosanoyl-CoA; LysoPA(a-13:0/0:0); NAD; NADH; PA(a-13:0/i-22:0); PG(16:0/16:0); PGP(a-13:0/i-22:0); Phosphate; Pyrophosphate; Water

References:
PMID 3027100, PMID 3755721, PMID 3015943, PMID 1721057, PMID 16682971, PMID 16141072